Carbon metabolism - Paenalcaligenes hominis
KEGG pathway phn01200
Organism: Paenalcaligenes hominis (Prokaryotes > Bacteria > Betaproteobacteria > Paenalcaligenes)
Genes are placed on KEGG's reference pathway by orthology. The organism may not use every step.
Class: Pathway map

Glyoxylate cycle (module M00012, complete in this genome):
1) Acetyl-CoA + Oxaloacetate <=> Citrate. Citrate + CoA <=> Acetyl-CoA + H2O + Oxaloacetate (R00351, EC 2.3.3.1, 2.3.3.5). Catalysed by citrate synthase: PAEH1_12325; 2-methylcitrate synthase: PAEH1_12285.
2) Citrate => cis-Aconitate. Citrate <=> cis-Aconitate + H2O (R01325, EC 4.2.1.3). Catalysed by aconitate hydratase A / 2-methylisocitrate dehydratase: PAEH1_09285.
3) cis-Aconitate => Isocitrate. Isocitrate <=> cis-Aconitate + H2O (R01900, EC 4.2.1.3). Catalysed by aconitate hydratase A / 2-methylisocitrate dehydratase: PAEH1_09285.
4) Isocitrate => Glyoxylate. Isocitrate <=> Succinate + Glyoxylate (R00479, EC 4.1.3.1). Catalysed by isocitrate/methylisocitrate lyase: PAEH1_04385.
5) Acetyl-CoA + Glyoxylate <=> (S)-Malate. (S)-Malate + CoA <=> Acetyl-CoA + H2O + Glyoxylate (R00472, EC 2.3.3.9). Catalysed by malate synthase: PAEH1_08480.
6) (S)-Malate <=> Oxaloacetate. (S)-Malate + NAD+ <=> Oxaloacetate + NADH + H+ (R00342, EC 1.1.1.37). Catalysed by malate dehydrogenase: PAEH1_12290.

Citrate cycle, first carbon oxidation, oxaloacetate => 2-oxoglutarate (module M00010, complete in this genome):
1) Oxaloacetate + Acetyl-CoA <=> Citrate. Reaction R00351 (PAEH1_12325, PAEH1_12285), as in step 1 of module M00012.
2) Citrate => Isocitrate. Reaction R01325 (PAEH1_09285), as in step 2 of module M00012. Then: Reaction R01900 (PAEH1_09285), as in step 3 of module M00012. Alternatively: Citrate <=> Isocitrate (R01324, EC 4.2.1.3). Catalysed by aconitate hydratase A / 2-methylisocitrate dehydratase: PAEH1_09285.
3) Isocitrate => 2-Oxoglutarate. Isocitrate + NADP+ <=> Oxalosuccinate + NADPH + H+ (R01899, EC 1.1.1.42). Catalysed by isocitrate dehydrogenase: PAEH1_05630. Then: Oxalosuccinate <=> 2-Oxoglutarate + CO2 (R00268, EC 1.1.1.42). Catalysed by isocitrate dehydrogenase: PAEH1_05630. Alternatively: Isocitrate + NADP+ <=> 2-Oxoglutarate + CO2 + NADPH + H+ (R00267, EC 1.1.1.42). Catalysed by isocitrate dehydrogenase: PAEH1_05630.

Citrate cycle (TCA cycle, Krebs cycle) (module M00009, partly present):
1) Acetyl-CoA + Oxaloacetate <=> Citrate. Reaction R00351 (PAEH1_12325, PAEH1_12285), as in step 1 of module M00012.
2) Citrate => Isocitrate. Reaction R01325 (PAEH1_09285), as in step 2 of module M00012. Then: Reaction R01900 (PAEH1_09285), as in step 3 of module M00012. Alternatively: Reaction R01324 (PAEH1_09285), as in step 2 of module M00010.
3) Isocitrate => 2-Oxoglutarate. Reaction R01899 (PAEH1_05630), as in step 3 of module M00010. Then: Reaction R00268 (PAEH1_05630), as in step 3 of module M00010. Alternatively: Reaction R00267 (PAEH1_05630), as in step 3 of module M00010.
4) 2-Oxoglutarate + Enzyme N6-(lipoyl)lysine => [Dihydrolipoyllysine-residue succinyltransferase] S-succinyldihydrolipoyllysine. 2-Oxoglutarate + Thiamin diphosphate <=> 3-Carboxy-1-hydroxypropyl-ThPP + CO2 (R00621, EC 1.2.4.2). Catalysed by 2-oxoglutarate dehydrogenase E1 component: PAEH1_12335. Then: 3-Carboxy-1-hydroxypropyl-ThPP + Enzyme N6-(lipoyl)lysine <=> [Dihydrolipoyllysine-residue succinyltransferase] S-succinyldihydrolipoyllysine + Thiamin diphosphate (R03316, EC 1.2.4.2). Catalysed by 2-oxoglutarate dehydrogenase E1 component: PAEH1_12335. Alternatively: 2-Oxoglutarate + Enzyme N6-(lipoyl)lysine <=> [Dihydrolipoyllysine-residue succinyltransferase] S-succinyldihydrolipoyllysine + CO2 (R01700, EC 1.2.4.2). Catalysed by 2-oxoglutarate dehydrogenase E1 component: PAEH1_12335.
5) [Dihydrolipoyllysine-residue succinyltransferase] S-succinyldihydrolipoyllysine => Succinyl-CoA + Enzyme N6-(dihydrolipoyl)lysine. Succinyl-CoA + Enzyme N6-(dihydrolipoyl)lysine <=> CoA + [Dihydrolipoyllysine-residue succinyltransferase] S-succinyldihydrolipoyllysine (R02570, EC 2.3.1.61). Catalysed by 2-oxoglutarate dehydrogenase E2 component (dihydrolipoamide succinyltransferase): PAEH1_12340.
6) Enzyme N6-(dihydrolipoyl)lysine => Enzyme N6-(lipoyl)lysine. Enzyme N6-(dihydrolipoyl)lysine + NAD+ <=> Enzyme N6-(lipoyl)lysine + NADH + H+ (R07618, EC 1.8.1.4). Catalysed by dihydrolipoyl dehydrogenase: PAEH1_02135, PAEH1_02175, PAEH1_12345.
7) Succinyl-CoA <=> Succinate. ATP + Succinate + CoA <=> ADP + Orthophosphate + Succinyl-CoA (R00405, EC 6.2.1.5). Catalysed by succinyl-CoA synthetase alpha subunit: PAEH1_00920. Alternatively: Succinyl-CoA + Acetate <=> Acetyl-CoA + Succinate (R10343, EC 2.8.3.18). Catalysed by succinyl-CoA:acetate CoA-transferase: PAEH1_05620.
8) Succinate <=> Fumarate. Quinone + Succinate <=> Hydroquinone + Fumarate (R02164, EC 1.3.5.1). Catalysed by succinate dehydrogenase iron-sulfur subunit: sdhB (PAEH1_12315); succinate dehydrogenase cytochrome b subunit: PAEH1_12300; succinate dehydrogenase membrane anchor subunit: PAEH1_12305.
9) Fumarate <=> (S)-Malate. (S)-Malate <=> Fumarate + H2O (R01082, EC 4.2.1.2). Catalysed by fumarate hydratase, class I: PAEH1_11575.
10) (S)-Malate <=> Oxaloacetate. Reaction R00342 (PAEH1_12290), as in step 6 of module M00012.

Reductive pentose phosphate cycle (Calvin cycle) (module M00165, partly present):
1) CO2 + D-Ribulose 1,5-bisphosphate => 3-Phospho-D-glycerate. Reaction R00024. No gene is listed for this step.
2) 3-Phospho-D-glycerate <=> 3-Phospho-D-glyceroyl phosphate. ATP + 3-Phospho-D-glycerate <=> ADP + 3-Phospho-D-glyceroyl phosphate (R01512, EC 2.7.2.3). Catalysed by phosphoglycerate kinase: PAEH1_11235.
3) 3-Phospho-D-glyceroyl phosphate <=> D-Glyceraldehyde 3-phosphate. D-Glyceraldehyde 3-phosphate + Orthophosphate + NAD+ <=> 3-Phospho-D-glyceroyl phosphate + NADH + H+ (R01061, EC 1.2.1.12). Catalysed by glyceraldehyde 3-phosphate dehydrogenase (phosphorylating): PAEH1_11230.
4) D-Glyceraldehyde 3-phosphate <=> Glycerone phosphate (R01015, EC 5.3.1.1). Catalysed by triosephosphate isomerase (TIM): PAEH1_05405.
5) D-Glyceraldehyde 3-phosphate + Glycerone phosphate <=> D-Fructose 1,6-bisphosphate. D-Fructose 1,6-bisphosphate <=> Glycerone phosphate + D-Glyceraldehyde 3-phosphate (R01068, EC 4.1.2.13). Catalysed by fructose-bisphosphate aldolase, class II: PAEH1_11255.
6) D-Fructose 1,6-bisphosphate => D-Fructose 6-phosphate. D-Fructose 1,6-bisphosphate + H2O <=> D-Fructose 6-phosphate + Orthophosphate (R00762, EC 3.1.3.11). Catalysed by fructose-1,6-bisphosphatase I: PAEH1_04770.
7) D-Fructose 6-phosphate + D-Glyceraldehyde 3-phosphate <=> D-Erythrose 4-phosphate + D-Xylulose 5-phosphate. Reaction R01067. No gene is listed for this step.
8) D-Erythrose 4-phosphate + Glycerone phosphate => Sedoheptulose 1,7-bisphosphate. Sedoheptulose 1,7-bisphosphate <=> Glycerone phosphate + D-Erythrose 4-phosphate (R01829, EC 4.1.2.13). Catalysed by fructose-bisphosphate aldolase, class II: PAEH1_11255.
9) From the product of step 7: D-Erythrose 4-phosphate + D-Fructose 6-phosphate <=> Sedoheptulose 7-phosphate + D-Glyceraldehyde 3-phosphate. Sedoheptulose 7-phosphate + D-Glyceraldehyde 3-phosphate <=> D-Erythrose 4-phosphate + D-Fructose 6-phosphate (R08575, EC 2.2.1.2). Catalysed by transaldolase: PAEH1_11725.
10) From the product of step 8: Sedoheptulose 1,7-bisphosphate => Sedoheptulose 7-phosphate. Reaction R01845. No gene is listed for this step.
11) Sedoheptulose 7-phosphate + D-Glyceraldehyde 3-phosphate <=> D-Ribose 5-phosphate + D-Xylulose 5-phosphate. Reaction R01641. No gene is listed for this step.
12) D-Ribose 5-phosphate <=> D-Ribulose 5-phosphate. Reaction R01056. No gene is listed for this step.
13) From the product of step 11: D-Xylulose 5-phosphate <=> D-Ribulose 5-phosphate. D-Ribulose 5-phosphate <=> D-Xylulose 5-phosphate (R01529, EC 5.1.3.1). Catalysed by ribulose-phosphate 3-epimerase: PAEH1_09515.
14) D-Ribulose 5-phosphate => D-Ribulose 1,5-bisphosphate. Reaction R01523. No gene is listed for this step.

Glycolysis (Embden-Meyerhof pathway), glucose => pyruvate (module M00001, partly present):
1) alpha-D-Glucose => alpha-D-Glucose 6-phosphate. Reaction R01786 or R02189 or R09085. No gene is listed for this step.
2) alpha-D-Glucose 6-phosphate <=> D-Fructose 6-phosphate (R13199, EC 5.3.1.9). Catalysed by glucose-6-phosphate isomerase: PAEH1_09290.
3) D-Fructose 6-phosphate => D-Fructose 1,6-bisphosphate. Reaction R00756 or R05805. No gene is listed for this step.
4) D-Fructose 1,6-bisphosphate <=> Glycerone phosphate + D-Glyceraldehyde 3-phosphate. Reaction R01068 (PAEH1_11255), as in step 5 of module M00165.
5) Glycerone phosphate <=> D-Glyceraldehyde 3-phosphate. Reaction R01015 (PAEH1_05405), as in step 4 of module M00165.
6) D-Glyceraldehyde 3-phosphate <=> 3-Phospho-D-glyceroyl phosphate. Reaction R01061 (PAEH1_11230), as in step 3 of module M00165.
7) 3-Phospho-D-glyceroyl phosphate <=> 3-Phospho-D-glycerate. Reaction R01512 (PAEH1_11235), as in step 2 of module M00165.
8) 3-Phospho-D-glycerate <=> 2-Phospho-D-glycerate. 2-Phospho-D-glycerate <=> 3-Phospho-D-glycerate (R01518, EC 5.4.2.11). Catalysed by 2,3-bisphosphoglycerate-dependent phosphoglycerate mutase: gpmA (PAEH1_07055); 2,3-bisphosphoglycerate-dependent phosphoglycerate mutase: PAEH1_11740.
9) 2-Phospho-D-glycerate <=> Phosphoenolpyruvate. 2-Phospho-D-glycerate <=> Phosphoenolpyruvate + H2O (R00658, EC 4.2.1.11). Catalysed by enolase 1/2/3: PAEH1_04930.
10) Phosphoenolpyruvate => Pyruvate. Reaction R00200. No gene is listed for this step.

Serine biosynthesis, glycerate-3P => serine (module M00020, partly present):
1) 3-Phospho-D-glycerate => 3-Phosphonooxypyruvate. 3-Phospho-D-glycerate + NAD+ <=> 3-Phosphonooxypyruvate + NADH + H+ (R01513, EC 1.1.1.95). Catalysed by D-3-phosphoglycerate dehydrogenase / 2-oxoglutarate reductase: PAEH1_00610.
2) 3-Phosphonooxypyruvate => O-Phospho-L-serine. Reaction R04173. No gene is listed for this step.
3) O-Phospho-L-serine => L-Serine. O-Phospho-L-serine + H2O <=> L-Serine + Orthophosphate (R00582, EC 3.1.3.3). Catalysed by phosphoserine phosphatase: PAEH1_05310.

Further reactions:
  Acetyl-CoA => Malonyl-CoA. ATP + Acetyl-CoA + HCO3- <=> ADP + Orthophosphate + Malonyl-CoA (R00742, EC 6.4.1.2). Catalysed by acetyl-CoA carboxylase, biotin carboxylase subunit: PAEH1_06625; acetyl-CoA carboxylase biotin carboxyl carrier protein: PAEH1_06630.
  Acetoacetyl-CoA <=> Acetyl-CoA. 2 Acetyl-CoA <=> CoA + Acetoacetyl-CoA (R00238, EC 2.3.1.9). Catalysed by acetyl-CoA C-acetyltransferase: PAEH1_08525.
  Pyruvate => Phosphoenolpyruvate. ATP + Pyruvate + H2O <=> AMP + Phosphoenolpyruvate + Orthophosphate (R00199, EC 2.7.9.2). Catalysed by pyruvate, water dikinase: PAEH1_02005.
  (R)-3-Hydroxybutanoyl-CoA <=> Crotonoyl-CoA. (R)-3-Hydroxybutanoyl-CoA <=> Crotonoyl-CoA + H2O (R03027, EC 4.2.1.55). Catalysed by 3-hydroxybutyryl-CoA dehydratase: PAEH1_04965.
  Hydrogen peroxide => Oxygen. 2 Hydrogen peroxide <=> Oxygen + 2 H2O (R00009, EC 1.11.1.6). Catalysed by catalase: PAEH1_00415, PAEH1_06470.
  Glycine => L-Serine. 5,10-Methylenetetrahydrofolate + Glycine + H2O <=> Tetrahydrofolate + L-Serine (R00945, EC 2.1.2.1). Catalysed by glycine hydroxymethyltransferase: glyA (PAEH1_06505).
  Glycine => Ammonia. Glycine + Tetrahydrofolate + NAD+ <=> 5,10-Methylenetetrahydrofolate + Ammonia + CO2 + NADH + H+ (R01221, EC 1.4.1.27). Catalysed by dihydrolipoyl dehydrogenase: PAEH1_02135, PAEH1_02175, PAEH1_12345; glycine cleavage system H protein: PAEH1_10795.
  D-Glycerate => 2-Phospho-D-glycerate. D-Glycerate + ATP <=> 2-Phospho-D-glycerate + ADP (R08572, EC 2.7.1.165). Catalysed by glycerate 2-kinase: PAEH1_10825.
  10-Formyltetrahydrofolate => 5,10-Methenyltetrahydrofolate. 5,10-Methenyltetrahydrofolate + H2O <=> 10-Formyltetrahydrofolate + H+ (R01655, EC 3.5.4.9). Catalysed by methylenetetrahydrofolate dehydrogenase (NADP+) / methenyltetrahydrofolate cyclohydrolase: PAEH1_02160.
  5,10-Methenyltetrahydrofolate => 5,10-Methylenetetrahydrofolate. 5,10-Methylenetetrahydrofolate + NADP+ <=> 5,10-Methenyltetrahydrofolate + NADPH (R01220, EC 1.5.1.5). Catalysed by methylenetetrahydrofolate dehydrogenase (NADP+) / methenyltetrahydrofolate cyclohydrolase: PAEH1_02160.
  (S)-Malate <=> Pyruvate + CO2. (S)-Malate + NADP+ <=> Pyruvate + CO2 + NADPH + H+ (R00216, EC 1.1.1.40). Catalysed by malate dehydrogenase (oxaloacetate-decarboxylating)(NADP+): PAEH1_11210, PAEH1_12330.
  Dihydrolipoylprotein => Lipoylprotein. Dihydrolipoylprotein + NAD+ <=> Lipoylprotein + NADH + H+ (R03815, EC 1.8.1.4). Catalysed by dihydrolipoyl dehydrogenase: PAEH1_02135, PAEH1_02175, PAEH1_12345.
  D-Ribose 5-phosphate <=> 5-Phospho-alpha-D-ribose 1-diphosphate. ATP + D-Ribose 5-phosphate <=> AMP + 5-Phospho-alpha-D-ribose 1-diphosphate (R01049, EC 2.7.6.1). Catalysed by ribose-phosphate pyrophosphokinase: PAEH1_10950.
  2-Oxoglutarate <=> L-Glutamate. L-Glutamate + NADP+ + H2O <=> 2-Oxoglutarate + Ammonia + NADPH + H+ (R00248, EC 1.4.1.3). Catalysed by glutamate dehydrogenase (NAD(P)+): PAEH1_07515.
  (Z)-But-2-ene-1,2,3-tricarboxylate <=> (2S,3R)-3-Hydroxybutane-1,2,3-tricarboxylate. (2S,3R)-3-Hydroxybutane-1,2,3-tricarboxylate <=> (Z)-But-2-ene-1,2,3-tricarboxylate + H2O (R04425, EC 4.2.1.99). Catalysed by aconitate hydratase A / 2-methylisocitrate dehydratase: PAEH1_09285.
  Pyruvate => Acetyl-CoA. Pyruvate + CoA + NAD+ <=> Acetyl-CoA + CO2 + NADH + H+ (R00209, EC 1.2.1.104). Catalysed by pyruvate dehydrogenase E1 component: PAEH1_02145; dihydrolipoyl dehydrogenase: PAEH1_02135, PAEH1_02175, PAEH1_12345.
  (S)-3-Hydroxybutanoyl-CoA <=> Acetoacetyl-CoA. (S)-3-Hydroxybutanoyl-CoA + NADP+ <=> Acetoacetyl-CoA + NADPH + H+ (R01976, EC 1.1.1.157). Catalysed by 3-hydroxybutyryl-CoA dehydrogenase: PAEH1_10330.
  2-Oxoglutarate => Succinyl-CoA. 2-Oxoglutarate + CoA + NAD+ <=> Succinyl-CoA + CO2 + NADH + H+ (R08549, EC 1.2.1.105). Catalysed by 2-oxoglutarate dehydrogenase E1 component: PAEH1_12335; dihydrolipoyl dehydrogenase: PAEH1_02135, PAEH1_02175, PAEH1_12345; 2-oxoglutarate dehydrogenase E2 component (dihydrolipoamide succinyltransferase): PAEH1_12340.
  alpha-D-Glucose 6-phosphate <=> beta-D-Fructose 6-phosphate (R02740, EC 5.3.1.9). Catalysed by glucose-6-phosphate isomerase: PAEH1_09290.
  Formate => CO2. Formate + NAD+ <=> H+ + CO2 + NADH (R00519, EC 1.17.1.9). Catalysed by formate dehydrogenase major subunit: PAEH1_00655, PAEH1_11010; formate dehydrogenase iron-sulfur subunit: PAEH1_00660, PAEH1_11015; formate dehydrogenase subunit delta: PAEH1_11000; formate dehydrogenase subunit gamma: PAEH1_00665, PAEH1_11020.
  Formaldehyde => Formate. S-Formylglutathione + H2O <=> Formate + Glutathione (R00527, EC 3.1.2.12). Catalysed by S-formylglutathione hydrolase: PAEH1_07595.
  Formaldehyde => Formate. S-(Hydroxymethyl)glutathione + NAD+ <=> S-Formylglutathione + NADH + H+ (R06983, EC 1.1.1.284). Catalysed by S-(hydroxymethyl)glutathione dehydrogenase / alcohol dehydrogenase: PAEH1_07600.

Other genes on the map:
  PAEH1_12005: methylisocitrate lyase [K03417; EC 4.1.3.30]

Modules complete in this genome:
  Citrate cycle, first carbon oxidation, oxaloacetate => 2-oxoglutarate (M00010)
  Glyoxylate cycle (M00012)
  PRPP biosynthesis, ribose-5P => PRPP (M00005)
